Lactobacillus plantarum strain P42 (Tjmoutinho/Lactobacillus): Alanine, aspartate and glutamate metabolism
Organism: Lactiplantibacillus plantarum
14 reactions and 20 genes.
The model file names no subsystems; reactions are grouped by the subsystem or pathway that their identifiers have in BiGG, VMH, KEGG or MetaCyc, so a group may be only a fragment of its pathway.

reaction | equation | compartment | EC | gene rule | PMID
rxn00509_c: Succinate-semialdehyde:NADP+ oxidoreductase | H2O + NADP + 4-Oxobutanoate -> NADPH + Succinate + 2 H+ | cytosol | 1.2.1.16, 1.2.1.79 | 1590_._329_._peg_._1168 | -
rxn00345_c: N-Acetyl-L-aspartate amidohydrolase | H2O + N-Acetyl-L-aspartate <-> Acetate + L-Aspartate | cytosol | 3.5.1.15 | 1590_._329_._peg_._2010 | -
rxn00416_c: L-aspartate:L-glutamine amido-ligase (AMP-forming) | H2O + ATP + L-Aspartate + L-Glutamine -> PPi + AMP + L-Glutamate + 2 H+ + L-Asparagine | cytosol | 6.3.5.4 | 1590_._329_._peg_._1163 or 1590_._329_._peg_._2412 | -
rxn00187_c: L-Glutamate:ammonia ligase (ADP-forming) | ATP + NH3 + L-Glutamate -> ADP + Phosphate + L-Glutamine + H+ | cytosol | 6.3.1.2 | 1590_._329_._peg_._571 | -
rxn00184_c: L-Glutamate:NADP+ oxidoreductase (deaminating) | H2O + NADP + L-Glutamate <-> NADPH + NH3 + 2-Oxoglutarate + H+ | cytosol | 1.4.1.3, 1.4.1.4 | 1590_._329_._peg_._1439 | -
rxn00260_c: L-Aspartate:2-oxoglutarate aminotransferase | 2-Oxoglutarate + L-Aspartate <-> L-Glutamate + Oxaloacetate | cytosol | 2.6.1.1 | 1590_._329_._peg_._1611 or 1590_._329_._peg_._2065 or 1590_._329_._peg_._2066 or 1590_._329_._peg_._2742 or 1590_._329_._peg_._3152 or 1590_._329_._peg_._3166 or 1590_._329_._peg_._711 | -
rxn00194_c: L-glutamate 1-carboxy-lyase (4-aminobutanoate-forming) | L-Glutamate + H+ -> CO2 + GABA | cytosol | 4.1.1.15 | 1590_._329_._peg_._76 | -
rxn00342_c: L-Asparagine amidohydrolase | H2O + L-Asparagine -> NH3 + L-Aspartate | cytosol | 3.5.1.1, 3.5.1.38 | 1590_._329_._peg_._3047 | -
rxn00340_c: L-Aspartate:ammonia ligase (AMP-forming) | ATP + NH3 + L-Aspartate -> PPi + AMP + 2 H+ + L-Asparagine | cytosol | 6.3.1.1, 6.3.5.4 | 1590_._329_._peg_._2392 | -
rxn01434_c: L-Citrulline:L-aspartate ligase (AMP-forming) | ATP + L-Aspartate + Citrulline <-> PPi + AMP + 2 H+ + L-Argininosuccinate | cytosol | 6.3.4.5 | 1590_._329_._peg_._1524 | -
rxn00802_c: 2-(Nomega-L-arginino)succinate arginine-lyase (fumarate-forming) | L-Argininosuccinate <-> L-Arginine + Fumarate | cytosol | 4.3.2.1 | 1590_._329_._peg_._1525 | -
rxn00347_c: L-Aspartate ammonia-lyase | L-Aspartate <-> NH3 + Fumarate | cytosol | 3.5.1.38, 4.3.1.1 | 1590_._329_._peg_._2108 | -
rxn00508_c: Succinate-semialdehyde:NAD+ oxidoreductase | H2O + NAD + 4-Oxobutanoate -> NADH + Succinate + 2 H+ | cytosol | 1.2.1.16, 1.2.1.24 | 1590_._329_._peg_._1168 | -
rxn00113_c: Carbon-dioxide:ammonia ligase (ADP-forming,carbamate-phosphorylating) | H2O + 2 ATP + CO2 + NH3 <-> 2 ADP + Phosphate + 3 H+ + Carbamoylphosphate | cytosol | 6.3.4.16, 6.3.4.16- | 1590_._329_._peg_._1811 | -